One carbon pool by folate in Lactiplantibacillus plantarum WCFS1
Subsystem of Lactobacillus plantarum WCFS1 (Tjmoutinho/Lactobacillus), a genome-scale metabolic model of Lactiplantibacillus plantarum WCFS1. It holds 11 reactions and 7 genes.
The model file names no subsystems; reactions are grouped by the subsystem or pathway that their identifiers have in BiGG, VMH, KEGG or MetaCyc, so a group may be only a fragment of its pathway.

1. 5-methyltetrahydrofolate:NADP+ oxidoreductase (rxn00910_c), EC 1.5.1.20
   NADP + 5-Methyltetrahydrofolate ⇌ NADPH + H+ + 5-10-Methylenetetrahydrofolate  (cytosol)
   Genes: 220668_._9_._peg_._1154

2. 5,10-methylenetetrahydrofolate:NADP+ oxidoreductase (rxn00907_c), EC 1.5.1.5
   NADP + 5-10-Methylenetetrahydrofolate ⇌ NADPH + 5-10-Methenyltetrahydrofolate  (cytosol)
   Genes: 220668_._9_._peg_._1348 and 220668_._9_._peg_._1348

3. 5,10-Methenyltetrahydrofolate 5-hydrolase(decyclizing) (rxn01211_c), EC 3.5.4.9
   H2O + 5-10-Methenyltetrahydrofolate ⇌ H+ + 10-Formyltetrahydrofolate  (cytosol)
   Genes: 220668_._9_._peg_._1500 or (220668_._9_._peg_._1348 and 220668_._9_._peg_._1348)

4. Formate:tetrahydrofolate ligase (ADP-forming) (rxn00690_c), EC 6.3.4.3
   ATP + Formate + Tetrahydrofolate ⇌ ADP + Phosphate + 10-Formyltetrahydrofolate  (cytosol)
   Genes: 220668_._9_._peg_._1500

5. rxn03005 (rxn03005_c), EC 2.1.2.2
   2 H+ + Tetrahydrofolate + N-Formyl-GAR ⇌ H2O + 5-10-Methenyltetrahydrofolate + GAR  (cytosol)
   Genes: 220668_._9_._peg_._2276

6. S-Aminomethyldihydrolipoylprotein:(6S)-tetrahydrofolate aminomethyltransferase (ammonia-forming) (rxn01652_c), EC 2.1.2.10
   H2O + 5-10-Methenyltetrahydrofolate ⇌ H+ + 5-Formyltetrahydrofolate  (cytosol)
   Genes: 220668_._9_._peg_._2276

7. 5-Formyltetrahydrofolate:L-glutamate N-formiminotransferase (rxn02283_c), EC 2.1.2.5
   L-Glutamate + 5-Formyltetrahydrofolate ⇌ H+ + Tetrahydrofolate + N-Formyl-L-glutamate  (cytosol)
   Genes: 220668_._9_._peg_._1364

8. 5,6,7,8-Tetrahydrofolate:NADP+ oxidoreductase (rxn00686_c), EC 1.5.1.3
   NADP + Tetrahydrofolate ⇌ NADPH + H+ + Dihydrofolate  (cytosol)
   Genes: 220668_._9_._peg_._1575

9. Dihydrofolate:NADP+ oxidoreductase (rxn01602_c), EC 1.5.1.3
   NADP + Dihydrofolate ⇌ NADPH + H+ + Folate  (cytosol)
   Genes: 220668_._9_._peg_._1575

10. 5-Formyltetrahydrofolate cyclo-ligase (ADP-forming) (rxn01653_c), EC 6.3.3.2
   ATP + 5-Formyltetrahydrofolate → ADP + Phosphate + 5-10-Methenyltetrahydrofolate  (cytosol)
   Genes: 220668_._9_._peg_._1322

11. 5-methyltetrahydrofolate:NAD+ oxidoreductase (rxn04954_c), EC 1.5.1.20
   NAD + 5-Methyltetrahydrofolate ⇌ NADH + H+ + 5-10-Methylenetetrahydrofolate  (cytosol)
   Genes: 220668_._9_._peg_._1154